Lipopolysaccharide Biosynthesis / Recycling in Fusobacterium periodonticum 2 1 31
Subsystem of EMBL GEMs Fusobacterium periodonticum 2 1 31, a genome-scale metabolic model of Fusobacterium periodonticum 2 1 31. It holds 32 reactions and 21 genes.
The model file names no subsystems; reactions are grouped by the subsystem or pathway that their identifiers have in BiGG, VMH, KEGG or MetaCyc, so a group may be only a fragment of its pathway.

- D-Arabinose 5-phosphate + H2O + Phosphoenolpyruvate -> 3-Deoxy-D-manno-octulosonate 8-phosphate + Phosphate in the cytosol. 3-deoxy -D-manno-octulosonic -acid 8-phosphate synthase (EC 2.5.1.55), encoded by WP_008793161.1.
- H2O + 3-Deoxy-D-manno-octulosonate 8-phosphate -> 3-Deoxy-D-manno-2-octulosonate + Phosphate in the cytosol. 3-deoxy-manno-octulosonate-8-phosphatase (EC 3.1.3.45), encoded by WP_008793699.1.
- CTP + 3-Deoxy-D-manno-2-octulosonate -> CMP-3-deoxy-D-manno-octulosonate + Diphosphate in the cytosol. 3-deoxy-manno-octulosonate cytidylyltransferase (EC 2.7.7.38), encoded by WP_005967304.1.
- CMP-3-deoxy-D-manno-octulosonate + 2,3,2'3'-Tetrakis(beta-hydroxymyristoyl)-D-glucosaminyl-1,6-beta-D-glucosamine 1,4'-bisphosphate -> CMP + H+ + KDO-lipid IV(A) in the cytosol. 3-deoxy-D-manno-octulosonic acid transferase (EC 2.4.99.12), encoded by WP_008793971.1.
- CMP-3-deoxy-D-manno-octulosonate + KDO-lipid IV(A) -> CMP + H+ + KDO(2)-lipid IV(A) in the cytosol. 3-deoxy-D-manno-octulosonic acid transferase (EC 2.4.99.13), encoded by WP_008793971.1.
- Dodecanoyl-ACP (n-C12:0ACP) + KDO(2)-lipid IV(A) -> Acyl carrier protein + KDO(2)-lipid IV(A) with laurate in the cytosol. Endotoxin Synthesis (lauroyl transferase) (EC 2.3.1.241), encoded by WP_008794433.1.
- (R)-3-Hydroxytetradecanoyl-[acyl-carrier protein] + UDP-N-acetyl-D-glucosamine <-> Acyl carrier protein + UDP-3-O-(3-hydroxytetradecanoyl)-N-acetylglucosamine in the cytosol. UDP-N-acetylglucosamine acyltransferase (EC 2.3.1.129), encoded by WP_005968123.1 or (WP_005966445.1 and WP_005968123.1).
- H2O + UDP-3-O-(3-hydroxytetradecanoyl)-N-acetylglucosamine -> Acetate + UDP-3-O-(3-hydroxytetradecanoyl)-D-glucosamine in the cytosol. UDP-3-O-acetylglucosamine deacetylase (EC 3.5.1.108), encoded by WP_008793211.1.
- (R)-3-Hydroxytetradecanoyl-[acyl-carrier protein] + UDP-3-O-(3-hydroxytetradecanoyl)-D-glucosamine -> Acyl carrier protein + H+ + UDP-2,3-bis(3-hydroxytetradecanoyl)glucosamine in the cytosol. UDP-3-O-(3-hydroxymyristoyl)glucosamine acyltransferase (EC 2.3.1.191), encoded by WP_008794680.1.
- 2,3-Bis(3-hydroxytetradecanoyl)-beta-D-glucosaminyl 1-phosphate + UDP-2,3-bis(3-hydroxytetradecanoyl)glucosamine -> H+ + Lipid A Disaccharide + UDP in the cytosol. Lipid A disaccaride synthase (EC 2.4.1.182), encoded by WP_008793208.1.
- ATP + Lipid A Disaccharide -> ADP + H+ + 2,3,2'3'-Tetrakis(beta-hydroxymyristoyl)-D-glucosaminyl-1,6-beta-D-glucosamine 1,4'-bisphosphate in the cytosol. Tetraacyldisaccharide 4'kinase (EC 2.7.1.130), encoded by WP_005968014.1.
- H2O + UDP-2,3-bis(3-hydroxytetradecanoyl)glucosamine -> 2 H+ + 2,3-Bis(3-hydroxytetradecanoyl)-beta-D-glucosaminyl 1-phosphate + UMP in the cytosol. UDP-sugar hydrolase (EC 3.6.1.54), no gene assigned.
- KDO(2)-lipid IV(A) with laurate + Myristoyl-ACP (n-C14:0ACP) -> Acyl carrier protein + KDO(2)-lipid (A) in the cytosol. Endotoxin Synthesis (myristoyl transferase) (EC 2.3.1.243), no gene assigned.
- ADP-L-glycero-D-manno-heptose + KDO(2)-lipid (A) -> ADP + H+ + Heptosyl-kdo2-lipidA in the cytosol. Heptosyltransferase I (LPS core synthesis) (EC 2.4), no gene assigned.
- ADP-L-glycero-D-manno-heptose + Heptosyl-kdo2-lipidA -> ADP + H+ + Heptosyl-heptosyl-kdo2-lipidA in the cytosol. Heptosyltransferase II (LPS core synthesis) (EC 2), encoded by WP_005969587.1.
- Heptosyl-heptosyl-kdo2-lipidA + UDPglucose -> H+ + UDP + Glucosyl-heptosyl-heptosyl-kdo2-lipidA in the cytosol. Glucosyltransferase (LPS core synthesis) (glucosyl-(1->4Hep1)-heptosyl-(1->3)-heptosyl-(1->5)-kdo2-lipidA), encoded by WP_005969590.1.
- ADP-L-glycero-D-manno-heptose + Glucosyl-heptosyl-heptosyl-kdo2-lipidA -> ADP + H+ + Heptosyl-glucosyl-heptosyl-heptosyl-kdo2-lipidA in the cytosol. Heptosyltransferase (LPS core synthesis) (heptosyl-(1->3Hep2)-glucosyl-(1->4Hep1)-heptosyl-(1->3)-heptosyl-(1->5)-kdo2-lipidA), no gene assigned.
- ATP [cytosol] + H2O [cytosol] + Heptosyl-glucosyl-heptosyl-heptosyl-kdo2-lipidA [cytosol] -> ADP [cytosol] + H+ [cytosol] + Phosphate [cytosol] + Heptosyl-glucosyl-heptosyl-heptosyl-kdo2-lipidA [periplasm]. Geobacter metallireucens modelified lipid A transport via ABC system (periplasm), encoded by WP_008793205.1.
- Undecaprenyl phosphate-4-amino-4-deoxy-L-arabinose + Heptosyl-glucosyl-heptosyl-heptosyl-kdo2-lipidA -> Undecaprenyl phosphate + 4-Amino-4-deoxy-L-arabinose modified core oligosaccharide lipid A (G. metallireducens, variant 1) in the periplasm. 4-amino-4-deoxy-L-arabinotransferase (LPS lipid A modification, periplasmic face of membrane)), encoded by WP_008793243.1.
- ATP [cytosol] + H2O [cytosol] + 4-Amino-4-deoxy-L-arabinose modified core oligosaccharide lipid A (G. metallireducens, variant 1) [periplasm] -> ADP [cytosol] + H+ [cytosol] + Phosphate [cytosol] + 4-Amino-4-deoxy-L-arabinose modified core oligosaccharide lipid A (G. metallireducens, variant 1) [extracellular space]. G. metallireducens core lipid A transport via ABC system (periplasm to extracellular), no gene assigned.
- Undecaprenyl phosphate [periplasm] -> Undecaprenyl phosphate [cytosol]. Undecaprenyl phosphate transport (cytoplasm to periplasm), no gene assigned.
- ATP [cytosol] + H2O [cytosol] + KDO(2)-lipid (A) [cytosol] -> ADP [cytosol] + H+ [cytosol] + Phosphate [cytosol] + KDO(2)-lipid (A) [periplasm]. Lipid A transport via ABC system (periplasm), encoded by WP_008793205.1 or WP_008794435.1.
- ATP [cytosol] + H2O [cytosol] + KDO(2)-lipid (A) [periplasm] -> ADP [cytosol] + H+ [cytosol] + Phosphate [cytosol] + KDO(2)-lipid (A) [extracellular space]. Lipid A transport via ABC system (periplasm to extracellular), no gene assigned.
- KDO(2)-lipid (A) [periplasm] -> KDO(2)-lipid (A) [extracellular space]. Lipid A transport via vector (periplasm to extracellular), no gene assigned.
- Sedoheptulose 7-phosphate -> D-Glycero-D-manno-heptose 7-phosphate in the cytosol. Sedoheptulose 7-phosphate isomerase (EC 5.3.1.28), encoded by WP_008794060.1.
- ATP + D-Glycero-D-manno-heptose 7-phosphate -> ADP + D-Glycero-D-manno-heptose 1,7-bisphosphate + H+ in the cytosol. D-glycero-D-manno-heptose 7-phosphate kinase, encoded by WP_005968587.1 or WP_035467768.1.
- D-Glycero-D-manno-heptose 1,7-bisphosphate + H2O -> D-Glycero-D-manno-heptose 1-phosphate + Phosphate in the cytosol. D-glycero-D-manno-heptose 1,7-bisphosphate phosphatase, no gene assigned.
- ATP + D-Glycero-D-manno-heptose 1-phosphate + H+ -> ADP-D-glycero-D-manno-heptose + Diphosphate in the cytosol. D-glycero-D-manno-hepose 1-phosphate adenyltransferase (EC 2.7.7.70), encoded by WP_005968587.1 or WP_035467768.1.
- ADP-D-glycero-D-manno-heptose -> ADP-L-glycero-D-manno-heptose in the cytosol. ADP-D-glycero-D-manno-heptose epimerase (EC 5.1.3.20), encoded by WP_008794184.1.
- NAD+ + UDP-D-glucuronate -> CO2 + NADH + UDP-4-keto-pyranose in the cytosol. UDP-glucuronate C-4'' decarboxylase (EC 1.1.1.305), no gene assigned.
- L-Glutamate + UDP-4-keto-pyranose <-> 2-Oxoglutarate + Uridine 5''-diphospho-{beta}-4-deoxy-4-amino-L-arabinose in the cytosol. UDP-4''-ketopentose:UDP-4-amino-4-deoxy-L-arabinose aminotransferase (EC 2.6.1.87), encoded by WP_008794190.1.
- Undecaprenyl phosphate-4-amino-4-deoxy-L-arabinose [cytosol] -> Undecaprenyl phosphate-4-amino-4-deoxy-L-arabinose [periplasm]. Transport (cytoplasm to periplasm), no gene assigned.